Glycolysis / gluconeogenesis in Saccharomyces cerevisiae S288C
Subsystem of Model Exported from COBRA Toolbox (hongzhonglu/yeast_GEM_multi_omics_analysis), a genome-scale metabolic model of Saccharomyces cerevisiae S288C. It holds 25 reactions and 40 genes.

1. aldehyde dehydrogenase (acetylaldehyde, NAD) (r_0174)
   acetaldehyde + H2O + NAD => acetate + 2 H+ + NADH  (cytoplasm)
   Genes: ALD4

2. D-fructose 1-phosphate D-glyceraldehyde-3-phosphate-lyase (r_0322)
   D-fructose 1-phosphate <=> D-glyceraldehyde + dihydroxyacetone phosphate  (cytoplasm)
   Genes: FBA1

3. fructose-bisphosphate aldolase (r_0450)
   D-fructose 1,6-bisphosphate <=> dihydroxyacetone phosphate + glyceraldehyde 3-phosphate  (cytoplasm)
   Genes: FBA1

4. sedoheptulose 1,7-bisphosphate D-glyceraldehyde-3-phosphate-lyase (r_0990)
   sedoheptulose 1,7-bisphosphate <=> D-erythrose 4-phosphate + dihydroxyacetone phosphate  (cytoplasm)
   Genes: FBA1

5. triose-phosphate isomerase (r_1054)
   dihydroxyacetone phosphate <=> glyceraldehyde 3-phosphate  (cytoplasm)
   Genes: TPI1

6. glyceraldehyde-3-phosphate dehydrogenase (r_0486)
   glyceraldehyde 3-phosphate + NAD + phosphate <=> 1,3-bisphospho-D-glycerate + H+ + NADH  (cytoplasm)
   Genes: TDH3 or TDH1 or TDH2

7. diphosphoglyceromutase (r_0356)
   1,3-bisphospho-D-glycerate <=> 2,3-bisphospho-D-glyceric acid + H+  (cytoplasm)
   Genes: GPM1

8. phosphoglycerate kinase (r_0892)
   1,3-bisphospho-D-glycerate + ADP <=> 3-phosphonato-D-glycerate(3-) + ATP  (cytoplasm)
   Genes: PGK1

9. phosphoglycerate mutase (r_0893)
   3-phosphonato-D-glycerate(3-) <=> 2-phospho-D-glyceric acid  (cytoplasm)
   Genes: YOR283W or GPM1

10. enolase (r_0366)
   2-phospho-D-glyceric acid <=> H2O + phosphoenolpyruvate  (cytoplasm)
   Genes: ERR2 or ENO1 or ENO2 or ERR3 or ERR1

11. pyruvate kinase (r_0962)
   ADP + H+ + phosphoenolpyruvate => ATP + pyruvate  (cytoplasm)
   Genes: CDC19 or PYK2

12. pyruvate decarboxylase (r_0959)
   H+ + pyruvate => acetaldehyde + CO2  (cytoplasm)
   Genes: PDC6 or PDC1 or PDC5

13. aldehyde dehydrogenase (acetaldehyde, NADP) (r_0173)
   acetaldehyde + H2O + NADP(+) => acetate + 2 H+ + NADPH  (cytoplasm)
   Genes: ALD6

14. pyruvate decarboxylase (acetoin-forming) (r_0960)
   acetaldehyde + H+ + pyruvate => (R)-acetoin + CO2  (cytoplasm)
   Genes: PDC6 or PDC1 or PDC5

15. alcohol dehydrogenase, (acetaldehyde to ethanol) (r_2115)
   acetaldehyde + H+ + NADH => ethanol + NAD  (cytoplasm)
   Genes: ADH5 or ADH1

16. acetaldehyde dehydrogenase (r_2116)
   acetaldehyde + H2O + NAD => acetate + 2 H+ + NADH  (cytoplasm)
   Genes: HFD1 or ALD2 or ALD5 or ALD4
   Note: MetaNetX ID curated (PR #220) | KEGG ID curated (PR #220) | model.S(601,851) curated (PR #222)

17. hexokinase (D-fructose:ATP) (r_0533)
   ATP + D-fructose => ADP + D-fructose 6-phosphate + H+  (cytoplasm)
   Genes: NGK1 or HXK1 or HXK2

18. glucose-6-phosphate isomerase (r_0467)
   D-glucose 6-phosphate <=> D-fructose 6-phosphate  (cytoplasm)
   Genes: PGI1
   Note: alternative MetaNetX ID MNXR130328 (PR #220)

19. phosphofructokinase (r_0886)
   ATP + D-fructose 6-phosphate => ADP + D-fructose 1,6-bisphosphate + H+  (cytoplasm)
   Genes: PFK1 and PFK2

20. hexokinase (D-glucose:ATP) (r_0534)
   ATP + D-glucose => ADP + D-glucose 6-phosphate + H+  (cytoplasm)
   Genes: NGK1 or GLK1 or HXK1 or HXK2 or EMI2

21. hexokinase (D-mannose:ATP) (r_0535)
   ATP + D-mannose => ADP + D-mannose 6-phosphate + H+  (cytoplasm)
   Genes: NGK1 or HXK1 or HXK2

22. pyruvate dehydrogenase (r_0961)
   CoA + NAD + pyruvate => acetyl-CoA + CO2 + NADH  (cytoplasm)
   Genes: PDB1 and PDA1 and LPD1 and PDX1 and LAT1

23. alpha-D-Glucose 6-phosphate ketol-isomerase (r_4288)
   alpha-D-Glucose 6-phosphate <=> beta-D-Glucose 6-phosphate  (cytoplasm)
   Genes: YMR099C
   Note: added after new annotation (PR #142)

24. phosphofructokinase (s7p) (r_0887)
   ATP + sedoheptulose 7-phosphate => ADP + H+ + sedoheptulose 1,7-bisphosphate  (cytoplasm)
   Genes: PFK1 and PFK2

25. sedoheptulose bisphosphatase (r_2126)
   H2O + sedoheptulose 1,7-bisphosphate => phosphate + sedoheptulose 7-phosphate  (cytoplasm)
   Genes: SHB17
   Note: model.S(610,855) curated (PR #222)